One subsystem of filtered-Reactions.tbl (DriesClose/Validation-PaRMMoSaHN), a genome-scale metabolic model of an organism or community that the file does not name: 8 reactions and 7 genes.

reaction | equation | compartment | EC | gene rule | PMID
Phosphoenolpyruvate:UDP-N-acetyl-D-glucosamine 1-carboxyvinyl-transferase | Phosphoenolpyruvate + UDP-N-acetylglucosamine → Phosphate + UDP-N-acetylglucosamine enolpyruvate | cytosol | 2.5.1.7 | KDHFCO_01735 or KDHFCO_02685 | -
UDP-N-acetylmuramate:NADP+ oxidoreductase | H+ + NADH + UDP-N-acetylglucosamine enolpyruvate → NAD + UDP-MurNAc | cytosol | 1.3.1.98, 1.1.1.158 | KDHFCO_06970 | -
UDP-N-acetylmuramate:L-alanine ligase (ADP-forming) | ATP + L-Alanine + UDP-MurNAc → Phosphate + H+ + ADP + UDP-N-acetylmuramoyl-L-alanine | cytosol | 6.3.2.8 | KDHFCO_12020 | -
UDP-N-acetylmuramate:NADP+ oxidoreductase | H+ + NADPH + UDP-N-acetylglucosamine enolpyruvate → NADP + UDP-MurNAc | cytosol | 1.3.1.98, 1.1.1.158 | KDHFCO_06970 | -
D-AlanineD-Alanine ligase (ADP-forming) | ATP + 2 D-Alanine → Phosphate + H+ + ADP + Ala-Ala | cytosol | 6.3.2.4 | KDHFCO_01905 | -
UDP-N-acetylmuramoyl-L-alanyl-D-glutamyl-L-lysine:alanyl-D-alanine ligase (ADP-forming) | ATP + Ala-Ala + UDP-N-acetylmuramoyl-L-alanyl-D-glutamyl-L-lysine → Phosphate + H+ + ADP + UDP-N-acetylmuramoyl-L-alanyl-D-glutamyl-L-lysyl-D-alanyl-D-alanine | cytosol | 6.3.2.10 | KDHFCO_01910 | -
UDP-N-acetylmuramoyl-L-alanyl-D-glutamyl-meso-2,6-diaminoheptanedioate:D-alanyl-D-alanine ligase(ADP-forming) | ATP + Ala-Ala + UDP-N-acetylmuramoyl-L-alanyl-D-gamma-glutamyl-meso-2-6-diaminopimelate → Phosphate + H+ + ADP + UDP-N-acetylmuramoyl-L-alanyl-D-glutamyl-6-carboxy-L-lysyl-D-alanyl- D-alanine | cytosol | 6.3.2.10 | KDHFCO_01910 | -
UDP-N-acetylmuramoyl-L-alanyl-D-glutamate:(L)-meso-2,6-diaminoheptanedioate gamma-ligase (ADP-forming) | ATP + meso-2,6-Diaminopimelate + UDP-N-acetylmuramoyl-L-alanyl-D-glutamate → Phosphate + H+ + ADP + UDP-N-acetylmuramoyl-L-alanyl-D-gamma-glutamyl-meso-2-6-diaminopimelate | cytosol | 6.3.2.13 | KDHFCO_10315 | -

Genes: KDHFCO_01735, KDHFCO_02685, KDHFCO_01905, KDHFCO_10315, KDHFCO_06970, KDHFCO_12020, KDHFCO_01910

Subsystem: UDP-N-acetylmuramoyl-pentapeptide biosynthesis III (meso-diaminopimelate containing)